One subsystem of AGORA 1.03 Clostridium methoxybenzovorans SR3, a genome-scale metabolic model of Clostridium methoxybenzovorans SR3: 4 reactions and 8 genes.

1. L-ascorbate 6-phosphate lactonase, EC 3.1.1, 3.1.1.-
   L-ascorbate-6-phosphate + H2O => 3-keto-L-gulonate-6-phosphate + H+  (cytosol)
   Genes: g.209093.CDS.2467

2. galactarate dehydratase, EC 4.2.1.42
   D-Galactarate => 5-Dehydro-4-deoxy-D-glucarate + H2O  (cytosol)
   Genes: g.209093.CDS.6736 or (g.209093.CDS.704 or g.209093.CDS.1255 or g.209093.CDS.6558 or g.209093.CDS.50)

3. glucarate dehydratase, EC 4.2.1.40
   D-glucarate(2-) => 5-Dehydro-4-deoxy-D-glucarate + H2O  (cytosol)
   Genes: g.209093.CDS.4502 or g.209093.CDS.4327

4. D-glucarate hydro-lyase
   D-glucarate(2-) => 2-Dehydro-3-deoxy-D-glucarate + H2O  (cytosol)
   Genes: g.209093.CDS.4327 or g.209093.CDS.4502

Genes: g.209093.CDS.2467, g.209093.CDS.6736, g.209093.CDS.704, g.209093.CDS.1255, g.209093.CDS.6558, g.209093.CDS.50, g.209093.CDS.4502, g.209093.CDS.4327

Subsystem: Ascorbate and aldarate metabolism